# Cardiolipin Biosynthesis CL(a-13:0/i-16:0/i-13:0/a-17:0) (SMP0046673, PW047579)

Organism: Homo sapiens
Category: Disease

## Summary
Cardiolipin (CL) is an important component of the inner mitochondrial membrane where it constitutes about 20% of the total lipid composition. It is essential for the optimal function of numerous enzymes that are involved in mitochondrial energy metabolism. (Wikipedia) Cardiolipin biosynthesis occurs mainly in the mitochondria, but there also exists an alternative synthesis route for CDP-diacylglycerol that takes place in the endoplasmic reticulum. This second route may supplement this pathway. All membrane-localized enzymes are coloured dark green in the image. First, dihydroxyacetone phosphate (or glycerone phosphate) from glycolysis is used by the cytosolic enzyme glycerol-3-phosphate dehydrogenase [NAD(+)] to synthesize sn-glycerol 3-phosphate. Second, the mitochondrial outer membrane enzyme glycerol-3-phosphate acyltransferase esterifies an acyl-group to the sn-1 position of sn-glycerol 3-phosphate to form 1-acyl-sn-glycerol 3-phosphate (lysophosphatidic acid or LPA). Third, the enzyme 1-acyl-sn-glycerol-3-phosphate acyltransferase converts LPA into phosphatidic acid (PA or 1,2-diacyl-sn-glycerol 3-phosphate) by esterifying an acyl-group to the sn-2 position of the glycerol backbone. PA is then transferred to the inner mitochondrial membrane to continue cardiolipin synthesis. Fourth, magnesium-dependent phosphatidate cytidylyltransferase catalyzes the conversion of PA into CDP-diacylglycerol. Fifth, CDP-diacylglycerol--glycerol-3-phosphate 3-phosphatidyltransferase synthesizes phosphatidylglycerophosphate (PGP). Sixth, phosphatidylglycerophosphatase and protein-tyrosine phosphatase dephosphorylates PGP to form phosphatidylglycerol (PG). Last, cardiolipin synthase catalyzes the synthesis of cardiolipin by transferring a phosphatidyl group from a second CDP-diacylglycerol to PG. It requires a divalent metal cation cofactor. Newly synthesized cardiolipins undergo remodeling, a process carried out by the enzyme tafazzin. A mutated tafazzin gene disrupts this post-synthetic remodeling and causes Barth syndrome (BTHS), an X-linked human disease (PMID: 16973164). BTHS patients seem to lack acyl specificity and consequently, many potential cardiolipin species can exist (PMID: 16226238).

## Proteins
Phosphatidate cytidylyltransferase 2 (CDS2, O95674); Cardiolipin synthase (CRLS1, Q9UJA2); CDP-diacylglycerol--glycerol-3-phosphate 3-phosphatidyltransferase, mitochondrial (PGS1, Q32NB8); Glycerol-3-phosphate acyltransferase 1, mitochondrial (GPAM, Q9HCL2); Glycerol-3-phosphate dehydrogenase [NAD(+)], cytoplasmic (GPD1, P21695); Phosphatidylglycerophosphatase and protein-tyrosine phosphatase 1 (PTPMT1, Q8WUK0); 1-acyl-sn-glycerol-3-phosphate acyltransferase epsilon (AGPAT5, Q9NUQ2)

## Metabolites
Anteisotridecanoyl-CoA; CDP-DG(a-13:0/i-16:0); CDP-DG(i-13:0/a-17:0); CL(a-13:0/i-16:0/i-13:0/a-17:0); Coenzyme A; Cytidine monophosphate; Cytidine triphosphate; Dihydroxyacetone phosphate; Glycerol 3-phosphate; Hydrogen Ion; Isohexadecanoyl-CoA; LPA(a-13:0/0:0); NAD; NADH; PA(a-13:0/i-16:0); PG(a-13:0/i-16:0); PGP(a-13:0/i-16:0); Phosphate; Pyrophosphate; Water

## Reactions and transport
1. NADH + Dihydroxyacetone phosphate + Hydrogen Ion => NAD + Glycerol 3-phosphate; enzyme: Glycerol-3-phosphate dehydrogenase [NAD(+)], cytoplasmic (GPD1)
2. Anteisotridecanoyl-CoA + Glycerol 3-phosphate => Coenzyme A + LPA(a-13:0/0:0); enzyme: Glycerol-3-phosphate acyltransferase 1, mitochondrial (GPAM)
3. Isohexadecanoyl-CoA + LPA(a-13:0/0:0) => Coenzyme A + PA(a-13:0/i-16:0); enzyme: 1-acyl-sn-glycerol-3-phosphate acyltransferase epsilon (AGPAT5)
4. Cytidine triphosphate + PA(a-13:0/i-16:0) => CDP-DG(a-13:0/i-16:0) + Pyrophosphate; enzyme: Phosphatidate cytidylyltransferase 2 (CDS2); EC 2.7.7.41
5. CDP-DG(a-13:0/i-16:0) + Glycerol 3-phosphate => Cytidine monophosphate + PGP(a-13:0/i-16:0); enzyme: CDP-diacylglycerol--glycerol-3-phosphate 3-phosphatidyltransferase, mitochondrial (PGS1); EC 2.7.8.5
6. Water + PGP(a-13:0/i-16:0) => Phosphate + PG(a-13:0/i-16:0); enzyme: Phosphatidylglycerophosphatase and protein-tyrosine phosphatase 1 (PTPMT1)
7. CDP-DG(i-13:0/a-17:0) + PG(a-13:0/i-16:0) => Cytidine monophosphate + CL(a-13:0/i-16:0/i-13:0/a-17:0); enzyme: Cardiolipin synthase (CRLS1)

## Linked pathways
Glycolysis via Dihydroxyacetone phosphate

## References
PMID 16678169, PMID 21173190, PMID 22409430, PMID 18238778, PMID 16460752, PMID 24549054, PMID 7772607, PMID 14702039, PMID 17974005